762948.4 (emmamglass/PATHGENN): Lysine biosynthesis
Organism: Rothia dentocariosa ATCC 17931
8 reactions and 11 genes.
The model file names no subsystems; reactions are grouped by the subsystem or pathway that their identifiers have in BiGG, VMH, KEGG or MetaCyc, so a group may be only a fragment of its pathway.
The model names genes by KEGG entries, such as rdn:HMPREF0733_10132. These are probably homologs, not this organism's own genes.

reaction | equation | compartment | EC | gene rule | PMID
rxn01973_c: N-Succinyl-LL-2,6-diaminoheptanedioate amidohydrolase | N-Succinyl-L-2,6-diaminopimelate + H2O <-> LL-2,6-Diaminopimelate + Succinate | cytosol | 3.5.1.18 | rdn:HMPREF0733_10132 or sgg:SGGBAA2069_c18030 | -
rxn27789_c: DAPE | LL-2,6-Diaminopimelate <-> meso-2,6-Diaminopimelate | cytosol | 5.1.1.7 | rdn:HMPREF0733_11585 | -
rxn27788_c: DAP-decarboxylase | meso-2,6-Diaminopimelate + H+ -> L-Lysine + CO2 | cytosol | 4.1.1.20 | caer:CSV91_01285 or rdn:HMPREF0733_11705 | -
rxn02011_c: Udp-N-Acetylmuramoyl-L-Alanyl-D-Glutamate:(L)-Meso-2,6-Diaminoheptanedioate Gamma-Ligase (Adp-Forming) | ATP + meso-2,6-Diaminopimelate + UDP-N-acetylmuramoyl-L-alanyl-D-glutamate -> UDP-N-acetylmuramoyl-L-alanyl-D-gamma-glutamyl-meso-2-6-diaminopimelate + ADP + Phosphate + H+ | cytosol | 6.3.2.13 | rdn:HMPREF0733_11666 or smur:BWP33_05770 | -
rxn13914_c: UDP-N-acetylmuramoyl-L-alanyl-D-glutamyl-meso-2,6-diaminopimeloyl-D-alanyl-D-alanine synthetase | Ala-Ala + UDP-N-acetylmuramoyl-L-alanyl-D-gamma-glutamyl-meso-2-6-diaminopimelate + ATP <-> UDP-N-acetylmuramoyl-L-alanyl-D-glutamyl-6-carboxy-L-lysyl-D-alanyl- D-alanine + ADP + Phosphate + H+ | cytosol | 6.3.2.10, 6.3.2.15 | rdn:HMPREF0733_11667 or net:Neut_0907 | -
rxn03031_c: Succinyl-Coa:2,3,4,5-Tetrahydropyridine-2,6-Dicarboxylate N-Succinyltransferase | tetrahydrodipicolinate + H2O + Succinyl-CoA <-> N-Succinyl-L-2-amino-6-oxopimelate + CoA | cytosol | 2.3.1.117 | rdn:HMPREF0733_10133 | -
rxn27816_c: (S)-2,3,4,5-tetrahydropyridine-2,6-dicarboxylate:NAD(P)+ oxidoreductase | NAD + tetrahydrodipicolinate <-> Dihydrodipicolinate + NADH + H+ | cytosol | 1.3.1.26 | rdn:HMPREF0733_11570 | -
rxn27815_c: (S)-2,3,4,5-tetrahydropyridine-2,6-dicarboxylate:NAD(P)+ oxidoreductase | NADP + tetrahydrodipicolinate <-> NADPH + H+ + Dihydrodipicolinate | cytosol | 1.3.1.26 | rdn:HMPREF0733_11570 | -